AGORA2 Helicobacter pylori Hp M1: Phenylalanine metabolism
Organism: Helicobacter pylori Hp M1
10 reactions and 12 genes.
Reactions are grouped by the subsystem they have in other AGORA2 strains.

reaction | equation | compartment | EC | gene rule | PMID
DDPA: 3-deoxy-D-arabino-heptulosonate 7-phosphate synthetase | D-Erythrose 4-phosphate + Water + Phosphoenolpyruvate → 2-Dehydro-3-deoxy-D-arabino-heptonate 7-phosphate + hydrogenphosphate | cytoplasm | 4.1.2.15 | unknown genes and HPHPM1_RS03995 | -
DHQS: 3-dehydroquinate synthase | 2-Dehydro-3-deoxy-D-arabino-heptonate 7-phosphate → 3-Dehydroquinate + hydrogenphosphate | cytoplasm | 4.2.3.4 | WP_001156360.1 or HPHPM1_RS04720 | -
DHQTi: 3-dehydroquinate dehydratase, irreversible | 3-Dehydroquinate → 3-Dehydroshikimate + Water | cytoplasm | 4.2.1.10 | HPHPM1_RS05305 or WP_000699284.1 | -
SHK3Dr: shikimate dehydrogenase | 3-Dehydroshikimate + proton + Nicotinamide adenine dinucleotide phosphate - reduced ⇌ Nicotinamide adenine dinucleotide phosphate + Shikimate | cytoplasm | 1.1.1.25 | HPHPM1_RS09340 or WP_000769666.1 | -
SHKK: shikimate kinase | ATP + Shikimate → ADP + proton + Shikimate 5-phosphate | cytoplasm | 2.7.1.71 | 992117.3.360_1.peg | -
PSCVT: 3-phosphoshikimate 1-carboxyvinyltransferase | Phosphoenolpyruvate + Shikimate 5-phosphate ⇌ 5-O-(1-Carboxyvinyl)-3-phosphoshikimate + hydrogenphosphate | cytoplasm | 2.5.1.19 | 992117.3.852_6.peg | -
CHORS: chorismate synthase | 5-O-(1-Carboxyvinyl)-3-phosphoshikimate → chorismate + hydrogenphosphate | cytoplasm | 4.2.3.5 | 992117.3.938_9.peg | -
CHORM: chorismate mutase | chorismate → Prephenate | cytoplasm | 5.4.99.5 | 992117.3.496_10.peg | -
LARGNAT: L-arogenate:2-oxoglutarate aminotransferase | L-Arogenate + Oxaloacetate ⇌ L-aspartate + Prephenate | cytoplasm | 2.6.1.57 | 992117.3.946_21.peg | -
PHETA1: Phenylalanine Transaminase | 2-Oxoglutarate + L-phenylalanine ⇌ L-glutamate + keto-phenylpyruvate | cytoplasm | 2.6.1.1, 2.6.1.42, 2.6.1.5, 2.6.1.57, 2.6.1.58, 2.6.1.9 | 992117.3.946_21.peg | -